One subsystem of m9-EX_fer_e:2.91Context_Model (extrevaro/e-merlin), a genome-scale metabolic model of Pseudomonas putida KT2440: 147 reactions and 203 genes.
The model file names no subsystems; reactions are grouped by the subsystem or pathway that their identifiers have in BiGG, VMH, KEGG or MetaCyc, so a group may be only a fragment of its pathway.

1. 2-Acyl-sn-glycero-3-phosphoethanolamine (n-C16:0) transporter via facilitated diffusion (periplasm)
   2-Acyl-sn-glycero-3-phosphoethanolamine (n-C16:0) [periplasm] → 2-Acyl-sn-glycero-3-phosphoethanolamine (n-C16:0) [cytosol]
   Genes: PP_1700

2. 2-Acyl-sn-glycero-3-phosphoethanolamine (n-C16:1) transporter via facilitated diffusion (periplasm)
   2-Acyl-sn-glycero-3-phosphoethanolamine (n-C16:1) [periplasm] → 2-Acyl-sn-glycero-3-phosphoethanolamine (n-C16:1) [cytosol]
   Genes: PP_1700

3. 2-Acyl-sn-glycero-3-phosphoethanolamine (n-C18:0) transporter via facilitated diffusion (periplasm)
   2-Acyl-sn-glycero-3-phosphoethanolamine (n-C18:0) [periplasm] → 2-Acyl-sn-glycero-3-phosphoethanolamine (n-C18:0) [cytosol]
   Genes: PP_1700

4. 2-Acyl-sn-glycero-3-phosphoethanolamine (n-C18:1) transporter via facilitated diffusion (periplasm)
   2-Acyl-sn-glycero-3-phosphoethanolamine (n-C18:1) [periplasm] → 2-Acyl-sn-glycero-3-phosphoethanolamine (n-C18:1) [cytosol]
   Genes: PP_1700

5. 2-Acyl-sn-glycero-3-phosphoglycerol (n-C16:0) transporter via facilitated diffusion (periplasm)
   2-Acyl-sn-glycero-3-phosphoglycerol (n-C16:0) [periplasm] → 2-Acyl-sn-glycero-3-phosphoglycerol (n-C16:0) [cytosol]
   Genes: PP_1700

6. 2-Acyl-sn-glycero-3-phosphoglycerol (n-C16:1) transporter via facilitated diffusion (periplasm)
   2-Acyl-sn-glycero-3-phosphoglycerol (n-C16:1) [periplasm] → 2-Acyl-sn-glycero-3-phosphoglycerol (n-C16:1) [cytosol]
   Genes: PP_1700

7. 2-Acyl-sn-glycero-3-phosphoglycerol (n-C18:0) transporter via facilitated diffusion (periplasm)
   2-Acyl-sn-glycero-3-phosphoglycerol (n-C18:0) [periplasm] → 2-Acyl-sn-glycero-3-phosphoglycerol (n-C18:0) [cytosol]
   Genes: PP_1700

8. 2-Acyl-sn-glycero-3-phosphoglycerol (n-C18:1) transporter via facilitated diffusion (periplasm)
   2-Acyl-sn-glycero-3-phosphoglycerol (n-C18:1) [periplasm] → 2-Acyl-sn-glycero-3-phosphoglycerol (n-C18:1) [cytosol]
   Genes: PP_1700

9. Citrate transport via sodium symport  periplasm
   Cis-Aconitate [periplasm] + Sodium [periplasm] → Cis-Aconitate [cytosol] + Sodium [cytosol]
   Genes: PP_1416 and PP_1417 and PP_1418

10. O-Acetyl-L-serine export via facilitated transport
   O-Acetyl-L-serine [cytosol] → O-Acetyl-L-serine [periplasm]
   Genes: PP_2872

11. Allantoin transport in via proton symport (periplasm)
   Allantoin [periplasm] + H+ [periplasm] ⇌ Allantoin [cytosol] + H+ [cytosol]
   Genes: PP_4309

12. Aerobactin transport via ABC system (periplasm)
   Aerobactin [periplasm] + ATP C10H12N5O13P3 [cytosol] + H2O [cytosol] → ADP C10H12N5O10P2 [cytosol] + Aerobactin [cytosol] + H+ [cytosol] + Phosphate [cytosol]
   Genes: (PP_2416 and PP_2417 and PP_2418) or (PP_2591 and PP_2592 and PP_2593) or (PP_2591 and PP_2592 and PP_2594)

13. L-arginine transport via ABC system (periplasm), EC 3.6.3.21
   L-Arginine [periplasm] + ATP C10H12N5O13P3 [cytosol] + H2O [cytosol] → ADP C10H12N5O10P2 [cytosol] + L-Arginine [cytosol] + H+ [cytosol] + Phosphate [cytosol]
   Genes: (PP_1297 and PP_1298 and PP_1299 and PP_1300) or (PP_4483 and PP_4484 and PP_4485 and PP_4486)

14. Arginine/ornithine antiporter (periplasm)
   L-Arginine [periplasm] + Ornithine [cytosol] ⇌ L-Arginine [cytosol] + Ornithine [periplasm]
   Genes: PP_1002 or PP_1003

15. Ornithine transport via ABC system (periplasm), EC 3.6.3.21
   ATP C10H12N5O13P3 [cytosol] + H2O [cytosol] + Ornithine [periplasm] → ADP C10H12N5O10P2 [cytosol] + H+ [cytosol] + Ornithine [cytosol] + Phosphate [cytosol]
   Genes: (PP_0280 and PP_0281 and PP_0282 and PP_0283) or (PP_4483 and PP_4484 and PP_4485 and PP_4486)

16. L lysine transport in via proton symport  periplasm
   L-Arginine [periplasm] + H+ [periplasm] → L-Arginine [cytosol] + H+ [cytosol]
   Genes: PP_3727

17. Arsenate reversible transport via symport (periplasm)
   Arsenate [periplasm] + H+ [periplasm] → Arsenate [cytosol] + H+ [cytosol]
   Genes: PP_1373 or PP_4103

18. Benzoate transport in via proton symport (periplasm)
   Benzoate [periplasm] + H+ [periplasm] ⇌ Benzoate [cytosol] + H+ [cytosol]
   Genes: PP_3165

19. Benzoate transport in via proton symport  2H
   Benzoate [periplasm] + 2 H+ [periplasm] → Benzoate [cytosol] + 2 H+ [cytosol]
   Genes: PP_1188

20. Cobinamide transport via ABC system (uptake, periplasm), EC 3.6.3.33
   ATP C10H12N5O13P3 [cytosol] + Cobinamide [periplasm] + H2O [cytosol] → ADP C10H12N5O10P2 [cytosol] + Cobinamide [cytosol] + H+ [cytosol] + Phosphate [cytosol]
   Genes: (PP_0524 and PP_2416 and PP_2417) or (PP_0524 and PP_4687 and PP_4688)

21. Cob(1)alamin transport via ABC system (periplasm), EC 3.6.3.33
   ATP C10H12N5O13P3 [cytosol] + Cob(I)alamin [periplasm] + H2O [cytosol] → ADP C10H12N5O10P2 [cytosol] + Cob(I)alamin [cytosol] + H+ [cytosol] + Phosphate [cytosol]
   Genes: (PP_0524 and PP_2416 and PP_2417) or (PP_0524 and PP_4687 and PP_4688)

22. Cadmium (Cd+2) transport out via proton antiport (periplasm)
   Cadmium [cytosol] + H+ [periplasm] + Potassium [periplasm] → Cadmium [periplasm] + H+ [cytosol] + Potassium [cytosol]
   Genes: PP_0026

23. Choline transport via ABC system (periplasm)
   ATP C10H12N5O13P3 [cytosol] + Choline C5H14NO [periplasm] + H2O [cytosol] → ADP C10H12N5O10P2 [cytosol] + Choline C5H14NO [cytosol] + H+ [cytosol] + Phosphate [cytosol]
   Genes: (PP_0294 and PP_0295 and PP_0296) or (PP_0868 and PP_0869 and PP_0870) or (PP_0868 and PP_0870 and PP_0871)

24. Creatine transport via proton symport  reversible  periplasm
   Creatine cytosol [periplasm] + H+ [periplasm] ⇌ Creatine cytosol [cytosol] + H+ [cytosol]
   Genes: PP_3666

25. L-carnitine transport via ABC system (periplasm)
   ATP C10H12N5O13P3 [cytosol] + L-Carnitine [periplasm] + H2O [cytosol] → ADP C10H12N5O10P2 [cytosol] + L-Carnitine [cytosol] + H+ [cytosol] + Phosphate [cytosol]
   Genes: (PP_0294 and PP_0295 and PP_0304) or (PP_0868 and PP_0869 and PP_0870) or (PP_0868 and PP_0870 and PP_0871)

26. Chromate transport out via proton antiport (cytoplasm to periplasm)
   Chromate [cytosol] + H+ [periplasm] → Chromate [periplasm] + H+ [cytosol]
   Genes: PP_2556

27. Cytosine transport in via proton symport (periplasm)
   Cytosine [periplasm] + H+ [periplasm] → Cytosine [cytosol] + H+ [cytosol]
   Genes: PP_3187

28. Cyanate transport via proton symport  periplasm
   Hydrogen cyanide [periplasm] + H+ [periplasm] → Hydrogen cyanide [cytosol] + H+ [cytosol]
   Genes: PP_0970 or PP_3751

29. Ethanolamine transport in via proton symport
   Ethanolamine [periplasm] + H+ [periplasm] → Ethanolamine [cytosol] + H+ [cytosol]
   Genes: PP_0544

30. Ethanesulfonate transport via ABC system (periplasm)
   ATP C10H12N5O13P3 [cytosol] + Ethanesulfonate [periplasm] + H2O [cytosol] → ADP C10H12N5O10P2 [cytosol] + Ethanesulfonate [cytosol] + H+ [cytosol] + Phosphate [cytosol]
   Genes: (PP_0231 and PP_0232 and PP_0233) or (PP_0237 and PP_0239 and PP_0240)

31. Fatty-acid--CoA ligase (pentanoate / valerate transport via vectoral Co-A coupling)
   ATP C10H12N5O13P3 [cytosol] + CoA [cytosol] + H+ [periplasm] + Pentanoate [periplasm] → AMP C10H12N5O7P [cytosol] + H+ [cytosol] + Diphosphate [cytosol] + Pentanoyl-CoA [cytosol]
   Genes: PP_2213 or PP_4549 or PP_4550

32. Ferribactin  ABC system  cytoplasm to periplasm
   ATP C10H12N5O13P3 [cytosol] + Ferribactin Pputida KT2440 specific [cytosol] + H2O [cytosol] → ADP C10H12N5O10P2 [cytosol] + Ferribactin Pputida KT2440 specific [periplasm] + H+ [cytosol] + Phosphate [cytosol]
   Genes: PP_4216

33. Ferulate transport via diffusion   periplasm
   Ferulate [periplasm] ⇌ Ferulate [cytosol]

34. Formate transport via proton symport (uptake only, periplasm)
   Formate [periplasm] + H+ [periplasm] → Formate [cytosol] + H+ [cytosol]
   Genes: PP_1156

35. D-fructose transport via PEP:Pyr PTS (periplasm)
   D-Fructose [periplasm] + Phosphoenolpyruvate [cytosol] → D-Fructose 1-phosphate [cytosol] + Pyruvate [cytosol]
   Genes: PP_0793 and PP_0795

36. Pyruvate reversible transport via proton symport (periplasm)
   H+ [periplasm] + Pyruvate [periplasm] ⇌ H+ [cytosol] + Pyruvate [cytosol]

37. Fumarate transport via proton symport (2 H) (periplasm)
   Fumarate [periplasm] + 2 H+ [periplasm] → Fumarate [cytosol] + 2 H+ [cytosol]
   Genes: PP_1188

38. D-galactarte transport via proton symport, reversible (periplasm)
   D-Galactarate [periplasm] + H+ [periplasm] ⇌ D-Galactarate [cytosol] + H+ [cytosol]
   Genes: PP_1710 or PP_3600 or PP_4758

39. Glycaldehyde transport via ABC system  periplasm
   ATP C10H12N5O13P3 [cytosol] + Glycolaldehyde [periplasm] + H2O [cytosol] → ADP C10H12N5O10P2 [cytosol] + Glycolaldehyde [cytosol] + H+ [cytosol] + Phosphate [cytosol]
   Genes: PP_2673 and PP_2676

40. D-gluconate transport via proton symport, reversible (periplasm)
   D-Gluconate [periplasm] + H+ [periplasm] ⇌ D-Gluconate [cytosol] + H+ [cytosol]
   Genes: PP_0652 or PP_3417

41. D-glucarate transport via proton symport, reversible (periplasm)
   D-Glucarate [periplasm] + H+ [periplasm] ⇌ D-Glucarate [cytosol] + H+ [cytosol]
   Genes: PP_1710 or PP_3600 or PP_4758

42. Glutarate reversible transport via symport  periplasm
   Glutarate [periplasm] + H+ [periplasm] ⇌ Glutarate [cytosol] + H+ [cytosol]
   Genes: PP_1400

43. L-glutamate transport via proton symport, reversible (periplasm)
   L-Glutamate [periplasm] + H+ [periplasm] → L-Glutamate [cytosol] + H+ [cytosol]
   Genes: PP_0137

44. Na+/glutamate symport (periplasm)
   L-Glutamate [periplasm] + Sodium [periplasm] → L-Glutamate [cytosol] + Sodium [cytosol]
   Genes: PP_0996

45. Glycine betaine transport via ABC system (periplasm)
   ATP C10H12N5O13P3 [cytosol] + Glycine betaine [periplasm] + H2O [cytosol] → ADP C10H12N5O10P2 [cytosol] + Glycine betaine [cytosol] + H+ [cytosol] + Phosphate [cytosol]
   Genes: (PP_0294 and PP_0295 and PP_0296) or (PP_0294 and PP_0295 and PP_1741) or (PP_0868 and PP_0869 and PP_0870) or (PP_0868 and PP_0870 and PP_0871)

46. Glycine betaine transport via proton symport (periplasm)
   Glycine betaine [periplasm] + H+ [periplasm] → Glycine betaine [cytosol] + H+ [cytosol]
   Genes: PP_2914

47. Betaine transport  sodium symport
   Glycine betaine [periplasm] + Sodium [periplasm] → Glycine betaine [cytosol] + Sodium [cytosol]
   Genes: PP_0229 or PP_3957 or PP_5061 or PP_5374

48. D-glycerate transport via proton symport, reversible (periplasm)
   (R)-Glycerate [periplasm] + H+ [periplasm] ⇌ (R)-Glycerate [cytosol] + H+ [cytosol]
   Genes: PP_3600

49. Glycolate transport via proton symport, reversible (periplasm)
   Glycolate C2H3O3 [periplasm] + H+ [periplasm] ⇌ Glycolate C2H3O3 [cytosol] + H+ [cytosol]
   Genes: PP_4735

50. Glycolate transport via sodium symport (periplasm)
   Glycolate C2H3O3 [periplasm] + Sodium [periplasm] → Glycolate C2H3O3 [cytosol] + Sodium [cytosol]
   Genes: PP_1743

51. Glycerol transport via channel (periplasm)
   Glycerol [cytosol] ⇌ Glycerol [periplasm]
   Genes: PP_1076

52. Glycine transport in via proton symport (periplasm)
   Glycine [periplasm] + H+ [periplasm] → Glycine [cytosol] + H+ [cytosol]
   Genes: PP_4840

53. Glycine transport in via sodium symport (periplasm)
   Glycine [periplasm] + Sodium [periplasm] → Glycine [cytosol] + Sodium [cytosol]
   Genes: PP_0496

54. Guanine transport in via proton symport (periplasm)
   Guanine [periplasm] + H+ [periplasm] → Guanine [cytosol] + H+ [cytosol]
   Genes: PP_4284 or PP_4290

55. H2O transport via diffusion (periplasm)
   H2O [periplasm] ⇌ H2O [cytosol]
   Genes: PP_4282 or PP_s0001

56. L-histidine reversible transport via proton symport (periplasm)
   H+ [periplasm] + L-Histidine [periplasm] ⇌ H+ [cytosol] + L-Histidine [cytosol]
   Genes: PP_0927 or PP_4492

57. L-homoserineserine efflux via proton symport
   H+ [periplasm] + L-Homoserine [cytosol] → H+ [cytosol] + L-Homoserine [periplasm]
   Genes: PP_2239

58. Hypoxanthine transport in via proton symport (periplasm)
   H+ [periplasm] + Hypoxanthine [periplasm] → H+ [cytosol] + Hypoxanthine [cytosol]
   Genes: PP_4284

59. Citrate transport via sodium symport  periplasm
   Isocitrate [periplasm] + Sodium [periplasm] → Isocitrate [cytosol] + Sodium [cytosol]
   Genes: PP_1416 and PP_1417 and PP_1418

60. Isocitrate transport in via proton symport
   H+ [periplasm] + Isocitrate [periplasm] ⇌ H+ [cytosol] + Isocitrate [cytosol]
   Genes: PP_0147 or PP_2057 or PP_2703

61. L-isoleucine transport via ABC system (periplasm)
   ATP C10H12N5O13P3 [cytosol] + H2O [cytosol] + L-Isoleucine [periplasm] → ADP C10H12N5O10P2 [cytosol] + H+ [cytosol] + L-Isoleucine [cytosol] + Phosphate [cytosol]
   Genes: (PP_1297 and PP_1298 and PP_1299 and PP_1300) or (PP_1137 and PP_1138 and PP_1139 and PP_1140 and PP_1141) or (PP_4863 and PP_4864 and PP_4865 and PP_4866 and PP_4867)

62. Isethionate transport via ABC system (periplasm)
   ATP C10H12N5O13P3 [cytosol] + H2O [cytosol] + Isethionic acid [periplasm] → ADP C10H12N5O10P2 [cytosol] + H+ [cytosol] + Isethionic acid [cytosol] + Phosphate [cytosol]
   Genes: (PP_0231 and PP_0232 and PP_0233) or (PP_0237 and PP_0239 and PP_0240)

63. L-leucine transport via ABC system (periplasm)
   ATP C10H12N5O13P3 [cytosol] + H2O [cytosol] + L-Leucine [periplasm] → ADP C10H12N5O10P2 [cytosol] + H+ [cytosol] + L-Leucine [cytosol] + Phosphate [cytosol]
   Genes: (PP_1297 and PP_1298 and PP_1299 and PP_1300) or (PP_1137 and PP_1138 and PP_1139 and PP_1140 and PP_1141) or (PP_4863 and PP_4864 and PP_4865 and PP_4866 and PP_4867)

64. L-lysine transport via ABC system (periplasm), EC 3.6.3.21
   ATP C10H12N5O13P3 [cytosol] + H2O [cytosol] + L-Lysine [periplasm] → ADP C10H12N5O10P2 [cytosol] + H+ [cytosol] + L-Lysine [cytosol] + Phosphate [cytosol]
   Genes: (PP_0280 and PP_0281 and PP_0282 and PP_0283) or (PP_3593 and PP_3594 and PP_3595 and PP_3597) or (PP_4483 and PP_4484 and PP_4485 and PP_4486)

65. L-lactate reversible transport via proton symport (periplasm)
   H+ [periplasm] + L-Lactate [periplasm] ⇌ H+ [cytosol] + L-Lactate [cytosol]
   Genes: PP_4735

66. Malate transport via proton symport (2 H) (periplasm)
   2 H+ [periplasm] + L-Malate [periplasm] → 2 H+ [cytosol] + L-Malate [cytosol]
   Genes: PP_1188 or PP_2056 or PP_2255

67. Cytosine transport in via proton symport  periplasm
   5-Methylcytosine [periplasm] + H+ [periplasm] → 5-Methylcytosine [cytosol] + H+ [cytosol]
   Genes: PP_3187

68. D-methionine transport via ABC system (periplasm)
   ATP C10H12N5O13P3 [cytosol] + H2O [cytosol] + D-Methionine [periplasm] → ADP C10H12N5O10P2 [cytosol] + H+ [cytosol] + D-Methionine [cytosol] + Phosphate [cytosol]
   Genes: (PP_0112 and PP_0113 and PP_0114) or (PP_0219 and PP_0220 and PP_0221)

69. L-methionine transport via ABC system (periplasm)
   ATP C10H12N5O13P3 [cytosol] + H2O [cytosol] + L-Methionine [periplasm] → ADP C10H12N5O10P2 [cytosol] + H+ [cytosol] + L-Methionine [cytosol] + Phosphate [cytosol]
   Genes: (PP_0112 and PP_0113 and PP_0114) or (PP_0219 and PP_0220 and PP_0221) or (PP_1297 and PP_1298 and PP_1299 and PP_1300)

70. S-methylmethionine permease (periplasm)
   H+ [periplasm] + S-Methyl-L-methionine [periplasm] → H+ [cytosol] + S-Methyl-L-methionine [cytosol]
   Genes: PP_0660

71. Methanesulfonate transport via ABC system (periplasm)
   ATP C10H12N5O13P3 [cytosol] + H2O [cytosol] + Methanesulfonate [periplasm] → ADP C10H12N5O10P2 [cytosol] + H+ [cytosol] + Methanesulfonate [cytosol] + Phosphate [cytosol]
   Genes: (PP_0231 and PP_0232 and PP_0233) or (PP_0237 and PP_0239 and PP_0240)

72. Nicotinic acid transport via proton symport  periplasm
   H+ [periplasm] + Nicotinate [periplasm] ⇌ H+ [cytosol] + Nicotinate [cytosol]
   Genes: PP_3940

73. Sodium transport out via proton antiport (cytoplasm to periplasm)
   H+ [periplasm] + Sodium [cytosol] ⇌ H+ [cytosol] + Sodium [periplasm]
   Genes: PP_1587 or PP_4974

74. Sodium transport out via proton antiport (cytoplasm to periplasm)
   H+ [periplasm] + Sodium [cytosol] → H+ [cytosol] + Sodium [periplasm]
   Genes: PP_2225 and PP_2226 and PP_2227 and PP_2228 and PP_2229 and PP_2230

75. Nickel transport out via antiport (periplasm)
   H+ [periplasm] + Potassium [periplasm] + Nickel [cytosol] → H+ [cytosol] + Potassium [cytosol] + Nickel [periplasm]
   Genes: PP_0026

76. Nitrate transport via ABC system (periplasm), EC 3.6.3.26
   ATP C10H12N5O13P3 [cytosol] + H2O [cytosol] + Nitrate [periplasm] → ADP C10H12N5O10P2 [cytosol] + H+ [cytosol] + Nitrate [cytosol] + Phosphate [cytosol]
   Genes: (PP_0207 and PP_0208 and PP_0209) or (PP_3635 and PP_3636 and PP_3637)

77. Oxaloacetate transport via proton symport 2 H  periplasm
   2 H+ [periplasm] + Oxaloacetate [periplasm] → 2 H+ [cytosol] + Oxaloacetate [cytosol]
   Genes: PP_1188

78. Orotate transport via proton symport (2 H) (periplasm)
   2 H+ [periplasm] + Orotate C5H3N2O4 [periplasm] → 2 H+ [cytosol] + Orotate C5H3N2O4 [cytosol]
   Genes: PP_2056 or PP_2255

79. Phenylacetic acid transport via sodium symport MSF
   Sodium [periplasm] + Phenylacetic acid [periplasm] ⇌ Sodium [cytosol] + Phenylacetic acid [cytosol]
   Genes: PP_3272

80. Phosphatidylglycerol transport via ABC system (n-C14:0, periplasm)
   ATP C10H12N5O13P3 [cytosol] + H2O [cytosol] + Phosphatidylglycerol (ditetradecanoyl, n-C14:0) [cytosol] → ADP C10H12N5O10P2 [cytosol] + H+ [cytosol] + Phosphatidylglycerol (ditetradecanoyl, n-C14:0) [periplasm] + Phosphate [cytosol]
   Genes: PP_4935

81. Phosphatidylglycerol transport via ABC system (n-C16:0, periplasm)
   ATP C10H12N5O13P3 [cytosol] + H2O [cytosol] + Phosphatidylglycerol (dihexadecanoyl, n-C16:0) [cytosol] → ADP C10H12N5O10P2 [cytosol] + H+ [cytosol] + Phosphatidylglycerol (dihexadecanoyl, n-C16:0) [periplasm] + Phosphate [cytosol]
   Genes: PP_4935

82. Phosphatidylglycerol transport via ABC system (n-C16:1, periplasm)
   ATP C10H12N5O13P3 [cytosol] + H2O [cytosol] + Phosphatidylglycerol (dihexadec-9-enoyl, n-C16:1) [cytosol] → ADP C10H12N5O10P2 [cytosol] + H+ [cytosol] + Phosphatidylglycerol (dihexadec-9-enoyl, n-C16:1) [periplasm] + Phosphate [cytosol]
   Genes: PP_4935

83. Phosphatidylglycerol transport via ABC system (n-C18:0, periplasm)
   ATP C10H12N5O13P3 [cytosol] + H2O [cytosol] + Phosphatidylglycerol (dioctadecanoyl, n-C18:0) [cytosol] → ADP C10H12N5O10P2 [cytosol] + H+ [cytosol] + Phosphatidylglycerol (dioctadecanoyl, n-C18:0) [periplasm] + Phosphate [cytosol]
   Genes: PP_4935

84. Phosphatidylglycerol transport via ABC system (n-C18:1, periplasm)
   ATP C10H12N5O13P3 [cytosol] + H2O [cytosol] + Phosphatidylglycerol (dioctadec-11-enoyl, n-C18:1) [cytosol] → ADP C10H12N5O10P2 [cytosol] + H+ [cytosol] + Phosphatidylglycerol (dioctadec-11-enoyl, n-C18:1) [periplasm] + Phosphate [cytosol]
   Genes: PP_4935

85. Protoheme transport via ABC system  periplasm to cytosol
   ATP C10H12N5O13P3 [cytosol] + H2O [cytosol] + Protoheme C34H30FeN4O4 [periplasm] → ADP C10H12N5O10P2 [cytosol] + H+ [cytosol] + Protoheme C34H30FeN4O4 [cytosol] + Phosphate [cytosol]
   Genes: PP_4686 and PP_4687 and PP_4688 and PP_4689

86. L-phenylalanine reversible transport via proton symport (periplasm)
   H+ [periplasm] + L-Phenylalanine [periplasm] ⇌ H+ [cytosol] + L-Phenylalanine [cytosol]
   Genes: PP_0927 or PP_4492 or PP_4495

87. Phosphate transport in via three Na+ symporter (periplasm)
   3 Sodium [periplasm] + Phosphate [periplasm] → 3 Sodium [cytosol] + Phosphate [cytosol]
   Genes: PP_0145 Closed in the default model.

88. Pantothenate sodium symporter (periplasm)
   Sodium [periplasm] + (R)-Pantothenate [periplasm] → Sodium [cytosol] + (R)-Pantothenate [cytosol]
   Genes: PP_4524

89. L-proline transport via ABC system (periplasm)
   ATP C10H12N5O13P3 [cytosol] + H2O [cytosol] + L-Proline [periplasm] → ADP C10H12N5O10P2 [cytosol] + H+ [cytosol] + Phosphate [cytosol] + L-Proline [cytosol]
   Genes: (PP_2774 and PP_2775) or (PP_0868 and PP_0869 and PP_0870) or (PP_0868 and PP_0870 and PP_0871) or (PP_1297 and PP_1298 and PP_1299 and PP_1300)

90. L-proline reversible transport via proton symport (periplasm)
   H+ [periplasm] + L-Proline [periplasm] → H+ [cytosol] + L-Proline [cytosol]
   Genes: PP_1059 or PP_2914 or PP_5031

91. Na+/Proline-L symporter (periplasm)
   Sodium [periplasm] + L-Proline [periplasm] → Sodium [cytosol] + L-Proline [cytosol]
   Genes: PP_4946

92. Putrescine transport via ABC system (periplasm), EC 3.6.3.31
   ATP C10H12N5O13P3 [cytosol] + H2O [cytosol] + Putrescine [periplasm] → ADP C10H12N5O10P2 [cytosol] + H+ [cytosol] + Phosphate [cytosol] + Putrescine [cytosol]
   Genes: (PP_0411 and PP_0412 and PP_0413 and PP_0414) or (PP_0873 and PP_5177 and PP_5178 and PP_5179) or (PP_3147 and PP_5177 and PP_5178 and PP_5179) or (PP_5177 and PP_5178 and PP_5179 and PP_5180) or (PP_5177 and PP_5178 and PP_5179 and PP_5181) or (PP_5177 and PP_5178 and PP_5179 and PP_5341)

93. Putrescine transport in via proton symport
   H+ [periplasm] + Putrescine [periplasm] → H+ [cytosol] + Putrescine [cytosol]
   Genes: PP_1229 or PP_2586 or PP_2802

94. Quinateproton symport transport
   H+ [periplasm] + Quinate [periplasm] ⇌ H+ [cytosol] + Quinate [cytosol]
   Genes: PP_2553

95. D-ribose transport via ABC system (periplasm), EC 3.6.3.17
   ATP C10H12N5O13P3 [cytosol] + H2O [cytosol] + D-Ribose [periplasm] → ADP C10H12N5O10P2 [cytosol] + H+ [cytosol] + Phosphate [cytosol] + D-Ribose [cytosol]
   Genes: PP_2454 and PP_2455 and PP_2456 and PP_2459

96. L-serine via sodium symport (periplasm)
   Sodium [periplasm] + L-Serine [periplasm] → Sodium [cytosol] + L-Serine [cytosol]
   Genes: PP_2443

97. Shikimate transport in via proton symport (periplasm)
   H+ [periplasm] + Shikimate [periplasm] → H+ [cytosol] + Shikimate [cytosol]
   Genes: PP_2553

98. Sulfate transport via sodium symport
   Sodium [periplasm] + Sulfate [periplasm] → Sodium [cytosol] + Sulfate [cytosol]
   Genes: PP_3931

99. Spermidine transport via ABC system (periplasm), EC 3.6.3.31
   ATP C10H12N5O13P3 [cytosol] + H2O [cytosol] + Spermidine [periplasm] → ADP C10H12N5O10P2 [cytosol] + H+ [cytosol] + Phosphate [cytosol] + Spermidine [cytosol]
   Genes: PP_0411 and PP_0412 and PP_0413 and PP_0414

100. Succinate transport via proton symport (2 H) (periplasm)
   2 H+ [periplasm] + Succinate [periplasm] → 2 H+ [cytosol] + Succinate [cytosol]
   Genes: PP_1188 or PP_2056 or PP_2255

101. Sulfoacetate transport via ABC system (periplasm)
   ATP C10H12N5O13P3 [cytosol] + H2O [cytosol] + Sulfoacetate [periplasm] → ADP C10H12N5O10P2 [cytosol] + H+ [cytosol] + Phosphate [cytosol] + Sulfoacetate [cytosol]
   Genes: (PP_0231 and PP_0232 and PP_0233) or (PP_0237 and PP_0239 and PP_0240)

102. Taurine transport via ABC system (periplasm), EC 3.6.3.36
   ATP C10H12N5O13P3 [cytosol] + H2O [cytosol] + Taurine C2H7NO3S [periplasm] → ADP C10H12N5O10P2 [cytosol] + H+ [cytosol] + Phosphate [cytosol] + Taurine C2H7NO3S [cytosol]
   Genes: (PP_0231 and PP_0232 and PP_0233) or (PP_0237 and PP_0239 and PP_0240)

103. Thiol:disulfide reductase (DsbG)
   Fused thiol:disulfide interchange protein (reduced) [cytosol] + Periplasmic disulfide isomerase/thiol-disulphide oxidase (oxidized) [periplasm] → Fused thiol:disulfide interchange protein (oxidized) [cytosol] + Periplasmic disulfide isomerase/thiol-disulphide oxidase (reduced) [periplasm]
   Genes: (PP_0561 and PP_4237) or (PP_4235 and PP_4237)

104. Thymine transport out via proton antiport  periplasm
   H+ [periplasm] + Thymine C5H6N2O2 [periplasm] → H+ [cytosol] + Thymine C5H6N2O2 [cytosol]
   Genes: PP_4035

105. L-tryptophan reversible transport via proton symport (periplasm)
   H+ [periplasm] + L-Tryptophan [periplasm] ⇌ H+ [cytosol] + L-Tryptophan [cytosol]
   Genes: PP_0927 or PP_4492

106. L-tyrosine reversible transport via proton symport (periplasm)
   H+ [periplasm] + L-Tyrosine [periplasm] ⇌ H+ [cytosol] + L-Tyrosine [cytosol]
   Genes: PP_0927 or PP_4492 or PP_4495

107. UHBZ1t LPAREN pp RPAREN
   4-Hydroxybenzoate [periplasm] + H+ [periplasm] ⇌ 4-Hydroxybenzoate [cytosol] + H+ [cytosol]
   Genes: PP_1376

108. Uracil transport in via proton symport (periplasm)
   H+ [periplasm] + Uracil [periplasm] → H+ [cytosol] + Uracil [cytosol]
   Genes: PP_0745 or PP_3992 or PP_4290 or PP_4643

109. Urea reversible transport via proton symport  2 H
   2 H+ [periplasm] + Urea CH4N2O [periplasm] → 2 H+ [cytosol] + Urea CH4N2O [cytosol]
   Genes: PP_4302

110. L-valine transport via ABC system (periplasm)
   ATP C10H12N5O13P3 [cytosol] + H2O [cytosol] + L-Valine [periplasm] → ADP C10H12N5O10P2 [cytosol] + H+ [cytosol] + Phosphate [cytosol] + L-Valine [cytosol]
   Genes: (PP_1297 and PP_1298 and PP_1299 and PP_1300) or (PP_1137 and PP_1138 and PP_1139 and PP_1140 and PP_1141) or (PP_4863 and PP_4864 and PP_4865 and PP_4866 and PP_4867)

111. Vanillateproton symport transport
   H+ [periplasm] + Vanillate [periplasm] ⇌ H+ [cytosol] + Vanillate [cytosol]
   Genes: PP_3740

112. Vanillinproton symport transport
   H+ [periplasm] + Vanillin [periplasm] ⇌ H+ [cytosol] + Vanillin [cytosol]
   Genes: PP_3740

113. Xanthine transport in via proton symport (periplasm)
   H+ [periplasm] + Xanthine [periplasm] → H+ [cytosol] + Xanthine [cytosol]
   Genes: PP_0745 or PP_3992 or PP_4290 or PP_4643

114. Zinc transport out via antiport (periplasm)
   H+ [periplasm] + Potassium [periplasm] + Zinc [cytosol] → H+ [cytosol] + Potassium [cytosol] + Zinc [periplasm]
   Genes: PP_0026

115. 4 Hydroxypentanoate transport via Na symport
   4 Hydroxypentanoate [periplasm] + Sodium [periplasm] → 4 Hydroxypentanoate [cytosol] + Sodium [cytosol]
   Genes: PP_2796 and PP_2797

116. 4 Oxopentanoate transport via Na symport
   4 Oxopentanoate [periplasm] + Sodium [periplasm] → 4 Oxopentanoate [cytosol] + Sodium [cytosol]
   Genes: PP_2796 and PP_2797

117. 6 Hydroxy Nicotinic acid transport via proton symport  periplasm
   6-Hydroxynicotinate [periplasm] + H+ [periplasm] ⇌ 6-Hydroxynicotinate [cytosol] + H+ [cytosol]
   Genes: PP_3940

118. 4-aminobutyrate transport in via proton symport (periplasm)
   4-Aminobutanoate [periplasm] + H+ [periplasm] → 4-Aminobutanoate [cytosol] + H+ [cytosol]
   Genes: PP_2543 or PP_2911 or PP_4106 or PP_4756

119. Acetoacetate transport via proton symport  (periplasm)
   Acetoacetate [periplasm] + H+ [periplasm] ⇌ Acetoacetate [cytosol] + H+ [cytosol]
   Genes: PP_3124

120. Acetate reversible transport via proton symport (periplasm)
   Acetate [periplasm] + H+ [periplasm] ⇌ Acetate [cytosol] + H+ [cytosol]

121. Na+/Acetate symport (periplasm)
   Acetate [periplasm] + Sodium [periplasm] → Acetate [cytosol] + Sodium [cytosol]
   Genes: PP_1743

122. Acetate transport in via proton symport
   Acetate [periplasm] + 2 H+ [periplasm] → Acetate [cytosol] + 2 H+ [cytosol]
   Genes: PP_1188

123. Adenosylcobalamin transport via ABC system (periplasm)
   Adenosylcobalamin [periplasm] + ATP C10H12N5O13P3 [cytosol] + H2O [cytosol] → Adenosylcobalamin [cytosol] + ADP C10H12N5O10P2 [cytosol] + H+ [cytosol] + Phosphate [cytosol]
   Genes: (PP_0524 and PP_2416 and PP_2417) or (PP_0524 and PP_4687 and PP_4688)

124. AEP transport via ABC system periplasm
   2-Aminoethylphosphonate [periplasm] + ATP C10H12N5O13P3 [cytosol] + H2O [cytosol] → 2-Aminoethylphosphonate [cytosol] + ADP C10H12N5O10P2 [cytosol] + H+ [cytosol] + Phosphate [cytosol]
   Genes: (PP_5135 and PP_5136 and PP_5137) or (PP_0824 and PP_0825 and PP_0826 and PP_0827)

125. 2-oxoglutarate reversible transport via symport (periplasm)
   2-Oxoglutarate [periplasm] + H+ [periplasm] ⇌ 2-Oxoglutarate [cytosol] + H+ [cytosol]
   Genes: PP_1400

126. D-alanyl-D-alanine (DalaDala) transport via ABC system (periplasm)
   D-Alanyl-D-alanine [periplasm] + ATP C10H12N5O13P3 [cytosol] + H2O [cytosol] → ADP C10H12N5O10P2 [cytosol] + D-Alanyl-D-alanine [cytosol] + H+ [cytosol] + Phosphate [cytosol]
   Genes: (PP_0878 and PP_0879 and PP_0880 and PP_0881 and PP_0882) or (PP_0878 and PP_0879 and PP_0880 and PP_0881 and PP_0884) or (PP_0878 and PP_0879 and PP_0880 and PP_0881 and PP_0885)

127. L-alanine transport in via proton symport (periplasm)
   L-Alanine [periplasm] + H+ [periplasm] → L-Alanine [cytosol] + H+ [cytosol]
   Genes: PP_4840

128. L-alanine transport in via sodium symport (periplasm)
   L-Alanine [periplasm] + Sodium [periplasm] → L-Alanine [cytosol] + Sodium [cytosol]
   Genes: PP_0496

129. L-aspartate transport in via proton symport (periplasm)
   L-Aspartate [periplasm] + H+ [periplasm] → L-Aspartate [cytosol] + H+ [cytosol]
   Genes: PP_0137

130. Beta-alanine transport in via proton symport (periplasm)
   Beta-Alanine [periplasm] + H+ [periplasm] → Beta-Alanine [cytosol] + H+ [cytosol]
   Genes: PP_0284 or PP_4840

131. Transport of (r)-3-hydroxybutanoate [extraorganism-cytosol](passive)
   (R)-3-Hydroxybutanoate [periplasm] + H+ [periplasm] → (R)-3-Hydroxybutanoate [cytosol] + H+ [cytosol]
   Genes: PP_3074

132. Butanesulfonate transport via ABC system (periplasm)
   ATP C10H12N5O13P3 [cytosol] + Butanesulfonate [periplasm] + H2O [cytosol] → ADP C10H12N5O10P2 [cytosol] + Butanesulfonate [cytosol] + H+ [cytosol] + Phosphate [cytosol]
   Genes: (PP_0231 and PP_0232 and PP_0233) or (PP_0237 and PP_0239 and PP_0240)

133. Choline  sodium cotransport
   Choline C5H14NO [periplasm] + Sodium [periplasm] → Choline C5H14NO [cytosol] + Sodium [cytosol]
   Genes: PP_0229 or PP_3957 or PP_5061 or PP_5374

134. Citrate transport via sodium symport  periplasm
   Citrate [periplasm] + Sodium [periplasm] → Citrate [cytosol] + Sodium [cytosol]
   Genes: PP_1416 and PP_1417 and PP_1418

135. Citrate proton symport periplasm
   Citrate [periplasm] + H+ [periplasm] ⇌ Citrate [cytosol] + H+ [cytosol]
   Genes: PP_0147 or PP_2057 or PP_2703

136. CO2 transporter via diffusion (periplasm)
   CO2 [periplasm] ⇌ CO2 [cytosol]
   Genes: PP_s0001

137. Cobalt transport out via proton antiporter (periplasm)
   Co2+ [cytosol] + H+ [periplasm] + Potassium [periplasm] → Co2+ [periplasm] + H+ [cytosol] + Potassium [cytosol]
   Genes: PP_0026

138. D-alanine transport via ABC peptide transporter
   D-Alanine [periplasm] + ATP C10H12N5O13P3 [cytosol] + H2O [cytosol] → ADP C10H12N5O10P2 [cytosol] + D-Alanine [cytosol] + H+ [cytosol] + Phosphate [cytosol]
   Genes: PP_4863 and PP_4864 and PP_4865 and PP_4866 and PP_4867

139. D-alanine transport in via proton symport (periplasm)
   D-Alanine [periplasm] + H+ [periplasm] → D-Alanine [cytosol] + H+ [cytosol]
   Genes: PP_4840

140. D-serine transport in via proton symport (periplasm)
   H+ [periplasm] + D-Serine [periplasm] → H+ [cytosol] + D-Serine [cytosol]
   Genes: PP_4840

141. D-lactate transport via proton symport (periplasm)
   H+ [periplasm] + D-Lactate [periplasm] ⇌ H+ [cytosol] + D-Lactate [cytosol]
   Genes: PP_4735

142. 3OXOADPt LPAREN pp RPAREN
   3-Oxoadipate [periplasm] + H+ [periplasm] ⇌ 3-Oxoadipate [cytosol] + H+ [cytosol]
   Genes: PP_1378

143. 3,4DHBZ1t LPAREN pp RPAREN
   3,4-Dihydroxybenzoate [periplasm] + H+ [periplasm] ⇌ 3,4-Dihydroxybenzoate [cytosol] + H+ [cytosol]
   Genes: PP_1376

144. L-cysteine uptake via ABC system (periplasm), EC 3.6.3.21
   ATP C10H12N5O13P3 [cytosol] + L-Cysteine [periplasm] + H2O [cytosol] → ADP C10H12N5O10P2 [cytosol] + L-Cysteine [cytosol] + H+ [cytosol] + Phosphate [cytosol]
   Genes: PP_0225 and PP_0226 and PP_0227

145. L-cysteine export via facilitated transport
   L-Cysteine [cytosol] → L-Cysteine [periplasm]
   Genes: PP_2872

146. L-threonine efflux transport via proton antiport (periplasm)
   H+ [periplasm] + L-Threonine [cytosol] → H+ [cytosol] + L-Threonine [periplasm]
   Genes: PP_2239

147. L-threonine  via sodium symport (periplasm)
   Sodium [periplasm] + L-Threonine [periplasm] → Sodium [cytosol] + L-Threonine [cytosol]
   Genes: PP_2443

Genes: PP_1700, PP_1416, PP_1417, PP_1418, PP_2872, PP_4309, PP_2416, PP_2417, PP_2418, PP_2591, PP_2592, PP_2593, PP_2594, PP_1002, PP_1003, PP_1297, PP_1298, PP_1299, PP_1300, PP_4483, PP_4484, PP_4485, PP_4486, PP_3727, PP_1373, PP_4103, PP_3165, PP_1188, PP_0524, PP_4687, PP_4688, PP_0026, PP_0294, PP_0295, PP_0296, PP_0868, PP_0869, PP_0870, PP_0871, PP_3666, PP_0304, PP_2556, PP_3187, PP_0970, PP_3751, PP_0225, PP_0226, PP_0227, PP_0544, PP_0231, PP_0232, PP_0233, PP_0237, PP_0239, PP_0240, PP_2213, PP_4549, PP_4550, PP_4216, PP_1156, PP_0793, PP_0795, PP_1710, PP_3600, PP_4758, PP_2673, PP_2676, PP_0652, PP_3417, PP_1400, PP_0137, PP_0996, PP_1741, PP_2914, PP_0229, PP_3957, PP_5061, PP_5374, PP_4735, PP_1743, PP_1076, PP_4840, PP_0496, PP_4284, PP_4290, PP_4282, PP_s0001, PP_0927, PP_4492, PP_2239, PP_0147, PP_2057, PP_2703, PP_1137, PP_1138, PP_1139, PP_1140, PP_1141, PP_4863, PP_4864, PP_4865, PP_4866, PP_4867, PP_0280, PP_0281, PP_0282, PP_0283, PP_3593, PP_3594, PP_3595, PP_3597, PP_2056, PP_2255, PP_0112, PP_0113, PP_0114, PP_0219, PP_0220, PP_0221, PP_0660, PP_3940, PP_1587, PP_4974, PP_2225, PP_2226, PP_2227, PP_2228, PP_2229, PP_2230, PP_0207, PP_0208, PP_0209, PP_3635, PP_3636, PP_3637, PP_3272, PP_4935, PP_4686, PP_4689, PP_4495, PP_0145, PP_4524, PP_2774, PP_2775, PP_1059, PP_5031, PP_4946, PP_0411, PP_0412, PP_0413, PP_0414, PP_0873, PP_5177, PP_5178, PP_5179, PP_3147, PP_5180, PP_5181, PP_5341, PP_1229, PP_2586, PP_2802, PP_2553, PP_2454, PP_2455, PP_2456, PP_2459, PP_2443, PP_3931, PP_0561, PP_4237, PP_4235, PP_4035, PP_1376, PP_0745, PP_3992, PP_4643, PP_4302, PP_3740, PP_2796, PP_2797, PP_2543, PP_2911, PP_4106, PP_4756, PP_3124, PP_5135, PP_5136, PP_5137, PP_0824, PP_0825, PP_0826, PP_0827, PP_0878, PP_0879, PP_0880, PP_0881, PP_0882, PP_0884, PP_0885, PP_0284, PP_3074, PP_1378

Subsystem: Transport, Inner Membrane